A KEGG organism pathway
Organism: Bibersteinia trehalosi USDA-ARS-USMARC-192 (Prokaryotes > Bacteria > other Gammaproteobacteria > Bibersteinia)
The steps and any description are KEGG's general ones. This genome's genes are matched to them by orthology.

## Reaction sequence 1
Step 1: Pyruvate + Thiamin diphosphate => 2-(alpha-Hydroxyethyl)thiamine diphosphate. Pyruvate + Thiamin diphosphate <=> 2-(alpha-Hydroxyethyl)thiamine diphosphate + CO2 (R00014, EC 1.2.4.1). Catalysed by pyruvate dehydrogenase E1 component: WQG_11380.
Step 2: 2-(alpha-Hydroxyethyl)thiamine diphosphate + Enzyme N6-(lipoyl)lysine <=> [Dihydrolipoyllysine-residue acetyltransferase] S-acetyldihydrolipoyllysine + Thiamin diphosphate (R03270, EC 1.2.4.1). Catalysed by pyruvate dehydrogenase E1 component: WQG_11380.
Step 3: [Dihydrolipoyllysine-residue acetyltransferase] S-acetyldihydrolipoyllysine <=> Acetyl-CoA + Enzyme N6-(dihydrolipoyl)lysine. Acetyl-CoA + Enzyme N6-(dihydrolipoyl)lysine <=> CoA + [Dihydrolipoyllysine-residue acetyltransferase] S-acetyldihydrolipoyllysine (R02569, EC 2.3.1.12). Catalysed by pyruvate dehydrogenase E2 component (dihydrolipoyllysine-residue acetyltransferase): WQG_11370.
* Alternative to steps 1-3: Pyruvate => Acetyl-CoA. Pyruvate + CoA + NAD+ <=> Acetyl-CoA + CO2 + NADH + H+ (R00209, EC 1.2.1.104). Catalysed by pyruvate dehydrogenase E1 component: WQG_11380; dihydrolipoyl dehydrogenase: WQG_11360; pyruvate dehydrogenase E2 component (dihydrolipoyllysine-residue acetyltransferase): WQG_11370.
Step 4: Enzyme N6-(dihydrolipoyl)lysine <=> Enzyme N6-(lipoyl)lysine. Enzyme N6-(dihydrolipoyl)lysine + NAD+ <=> Enzyme N6-(lipoyl)lysine + NADH + H+ (R07618, EC 1.8.1.4). Catalysed by dihydrolipoyl dehydrogenase: WQG_11360.

## Reaction sequence 2
Step 1: Acetyl-CoA <=> Acetyl phosphate. Acetyl-CoA + Orthophosphate <=> CoA + Acetyl phosphate (R00230, EC 2.3.1.8). Catalysed by phosphate acetyltransferase: WQG_11180.
Step 2: Acetyl phosphate <=> Acetate. ATP + Acetate <=> ADP + Acetyl phosphate (R00315, EC 2.7.2.1). Catalysed by acetate kinase: WQG_11190.

## Reaction sequence 3
Step 1: Phosphoenolpyruvate + CO2 => Oxaloacetate. Orthophosphate + Oxaloacetate <=> H2O + Phosphoenolpyruvate + CO2 (R00345, EC 4.1.1.31). Catalysed by phosphoenolpyruvate carboxylase: WQG_13330.
Step 2: Oxaloacetate <=> (S)-Malate. (S)-Malate + NAD+ <=> Oxaloacetate + NADH + H+ (R00342, EC 1.1.1.37). Catalysed by malate dehydrogenase: WQG_6720.

## Further reactions
* (S)-Malate <=> Pyruvate + CO2. (S)-Malate + NADP+ <=> Pyruvate + CO2 + NADPH + H+ (R00216, EC 1.1.1.40). Catalysed by malate dehydrogenase (oxaloacetate-decarboxylating)(NADP+): WQG_12010.
* Phosphoenolpyruvate => Pyruvate. ATP + Pyruvate <=> ADP + Phosphoenolpyruvate (R00200, EC 2.7.1.40). Catalysed by pyruvate kinase: WQG_15220.
* Acetyl phosphate => Acetate. Acetyl phosphate + H2O <=> Acetate + Orthophosphate (R00317, EC 3.6.1.7). Catalysed by acylphosphatase: WQG_6560.
* Acetyl-CoA + Formate <=> Pyruvate. Acetyl-CoA + Formate <=> CoA + Pyruvate (R00212, EC 2.3.1.54). Catalysed by formate C-acetyltransferase: WQG_6030.
* Acetyl-CoA => Acetoacetyl-CoA. 2 Acetyl-CoA <=> CoA + Acetoacetyl-CoA (R00238, EC 2.3.1.9). Catalysed by acetyl-CoA C-acetyltransferase: WQG_8670.
* Acetyl-CoA => Malonyl-CoA. ATP + Acetyl-CoA + HCO3- <=> ADP + Orthophosphate + Malonyl-CoA (R00742, EC 6.4.1.2). Catalysed by acetyl-CoA carboxylase, biotin carboxylase subunit: WQG_4540; acetyl-CoA carboxylase carboxyl transferase subunit alpha: WQG_21250; acetyl-CoA carboxylase carboxyl transferase subunit beta: WQG_10010; acetyl-CoA carboxylase biotin carboxyl carrier protein: WQG_4530.
* Acetyl-CoA => alpha-Isopropylmalate. alpha-Isopropylmalate + CoA <=> Acetyl-CoA + 3-Methyl-2-oxobutanoic acid + H2O (R01213, EC 2.3.3.13). Catalysed by 2-isopropylmalate synthase: WQG_16140.
* Pyruvate <=> (R)-Lactate. (R)-Lactate + Quinone <=> Pyruvate + Hydroquinone (R11591, EC 1.1.5.12). Catalysed by D-lactate dehydrogenase (quinone): WQG_11170.
* (R)-Lactate <=> Pyruvate. (R)-Lactate + NAD+ <=> Pyruvate + NADH + H+ (R00704, EC 1.1.1.28). Catalysed by D-lactate dehydrogenase (quinone): WQG_11170.
* Oxaloacetate <=> Phosphoenolpyruvate. ATP + Oxaloacetate <=> ADP + Phosphoenolpyruvate + CO2 (R00341, EC 4.1.1.49). Catalysed by phosphoenolpyruvate carboxykinase (ATP): WQG_11400.
* Phosphoenolpyruvate => Pyruvate. Nucleoside triphosphate + Pyruvate <=> NDP + Phosphoenolpyruvate (R02320, EC 2.7.1.40). Catalysed by pyruvate kinase: WQG_15220.
* Oxaloacetate => Pyruvate. Oxaloacetate + 2 Sodium cation <=> Pyruvate + CO2 + 2 Sodium cation (R12212, EC 7.2.4.2). Catalysed by oxaloacetate decarboxylase (Na+ extruding) subunit alpha: WQG_15850; oxaloacetate decarboxylase (Na+ extruding) subunit gamma: WQG_15860; carboxybiotin decarboxylase: WQG_15840.
* (S)-Malate <=> Fumarate. (S)-Malate <=> Fumarate + H2O (R01082, EC 4.2.1.2). Catalysed by fumarate hydratase, class II: WQG_21620.
* Fumarate => Succinate. Quinone + Succinate <=> Hydroquinone + Fumarate (R02164, EC 1.3.5.1). Catalysed by succinate dehydrogenase flavoprotein subunit: WQG_3450; succinate dehydrogenase iron-sulfur subunit: WQG_3440; succinate dehydrogenase subunit C: WQG_3430; succinate dehydrogenase subunit D: WQG_3420.
* (S)-Lactate => Pyruvate. (S)-Lactate + 2 Ferricytochrome c <=> Pyruvate + 2 Ferrocytochrome c + 2 H+ (R00196, EC 1.1.2.3). Catalysed by L-lactate dehydrogenase (cytochrome): WQG_540.
* Ethanol <=> Acetaldehyde. Ethanol + NADP+ <=> Acetaldehyde + NADPH + H+ (R00746, EC 1.1.1.2). Catalysed by alcohol dehydrogenase (NADP+): WQG_2430.
* Acetaldehyde <=> Acetyl-CoA. Acetaldehyde + CoA + NAD+ <=> Acetyl-CoA + NADH + H+ (R00228, EC 1.2.1.10). Catalysed by acetaldehyde dehydrogenase / alcohol dehydrogenase: WQG_6060.
* Ethanol <=> Acetaldehyde. Ethanol + NAD+ <=> Acetaldehyde + NADH + H+ (R00754, EC 1.1.1.1). Catalysed by acetaldehyde dehydrogenase / alcohol dehydrogenase: WQG_6060.
* (R)-S-Lactoylglutathione => (R)-Lactate. (R)-S-Lactoylglutathione + H2O <=> Glutathione + (R)-Lactate (R01736, EC 3.1.2.6). Catalysed by hydroxyacylglutathione hydrolase: WQG_14630, WQG_6800.
* (R)-S-Lactoylglutathione <=> Methylglyoxal. (R)-S-Lactoylglutathione <=> Glutathione + Methylglyoxal (R02530, EC 4.4.1.5). Catalysed by lactoylglutathione lyase: WQG_7290.

This pathway is Pyruvate metabolism - Bibersteinia trehalosi USDA-ARS-USMARC-192.
KEGG pathway bto00620
Class: Metabolism > Carbohydrate metabolism

## Modules complete in this genome
* Phosphate acetyltransferase-acetate kinase pathway, acetyl-CoA => acetate (M00579)
* CAM (Crassulacean acid metabolism), dark (M00168)
* Pyruvate oxidation, pyruvate => acetyl-CoA (M00307)
